A KEGG organism pathway
Organism: Brucella canis Oliveri (Prokaryotes > Bacteria > Alphaproteobacteria > Brucella)
Genes are placed on KEGG's reference pathway by orthology. The organism may not use every step.

Reaction sequence 1 (genes listed for only part of it):
1. Chorismate <=> 4-Hydroxybenzoate. Reaction R01302. No gene is listed for this step.
2. 4-Hydroxybenzoate + all-trans-Polyprenyl diphosphate => 4-Hydroxy-3-polyprenylbenzoate. all-trans-Polyprenyl diphosphate + 4-Hydroxybenzoate <=> 4-Hydroxy-3-polyprenylbenzoate + Diphosphate (R05000, EC 2.5.1.39). Catalysed by 4-hydroxybenzoate polyprenyltransferase: ubiA (BCOUA_I0415).
3. 4-Hydroxy-3-polyprenylbenzoate => 2-Polyprenylphenol. 2-Polyprenylphenol + CO2 <=> 4-Hydroxy-3-polyprenylbenzoate (R04985, EC 4.1.1.98). Catalysed by 4-hydroxy-3-polyprenylbenzoate decarboxylase: ubiD (BCOUA_II0292); flavin prenyltransferase: BCOUA_II0293.
4. 2-Polyprenylphenol => 2-Polyprenyl-6-hydroxyphenol. 2-Polyprenylphenol + Prephenate + Acceptor <=> 2-Polyprenyl-6-hydroxyphenol + Phenylpyruvate + CO2 + Reduced acceptor (R13439, EC 1.97.1.15). Catalysed by 2-(all-trans-polyprenyl)phenol 6-hydroxylase (prephenate) UbiU: BCOUA_II0290; 2-(all-trans-polyprenyl)phenol 6-hydroxylase (prephenate) UbiV: BCOUA_II0289.
5. 2-Polyprenyl-6-hydroxyphenol => 2-Polyprenyl-6-methoxyphenol. 2-Polyprenyl-6-hydroxyphenol + S-Adenosyl-L-methionine <=> 2-Polyprenyl-6-methoxyphenol + S-Adenosyl-L-homocysteine (R08769, EC 2.1.1.222). Catalysed by 2-polyprenyl-6-hydroxyphenyl methylase / 3-demethylubiquinone-9 3-methyltransferase: ubiG (BCOUA_I1872).
6. 2-Polyprenyl-6-methoxyphenol => 2-Methoxy-6-all-trans-polyprenyl-1,4-benzoquinol. 2-Polyprenyl-6-methoxyphenol + Prephenate + Acceptor <=> 2-Methoxy-6-all-trans-polyprenyl-1,4-benzoquinol + Phenylpyruvate + CO2 + Reduced acceptor (R13440, EC 1.97.1.15). Catalysed by 2-(all-trans-polyprenyl)phenol 6-hydroxylase (prephenate) UbiU: BCOUA_II0290; 2-(all-trans-polyprenyl)phenol 6-hydroxylase (prephenate) UbiV: BCOUA_II0289.
7. 2-Methoxy-6-all-trans-polyprenyl-1,4-benzoquinol => 5-Methoxy-2-methyl-3-(all-trans-polyprenyl)benzene-1,4-diol. S-Adenosyl-L-methionine + 2-Methoxy-6-all-trans-polyprenyl-1,4-benzoquinol <=> S-Adenosyl-L-homocysteine + 5-Methoxy-2-methyl-3-(all-trans-polyprenyl)benzene-1,4-diol (R09737, EC 2.1.1.201). Catalysed by demethylmenaquinone methyltransferase / 2-methoxy-6-polyprenyl-1,4-benzoquinol methylase: ubiE (BCOUA_II1066).
8. 5-Methoxy-2-methyl-3-(all-trans-polyprenyl)benzene-1,4-diol => 3-Demethylubiquinol. 5-Methoxy-2-methyl-3-(all-trans-polyprenyl)benzene-1,4-diol + Prephenate + Acceptor <=> 3-Demethylubiquinol + Phenylpyruvate + CO2 + Reduced acceptor (R13441, EC 1.97.1.15). Catalysed by 2-(all-trans-polyprenyl)phenol 6-hydroxylase (prephenate) UbiU: BCOUA_II0290; 2-(all-trans-polyprenyl)phenol 6-hydroxylase (prephenate) UbiV: BCOUA_II0289.
9. 3-Demethylubiquinol => Ubiquinol. S-Adenosyl-L-methionine + 3-Demethylubiquinol <=> S-Adenosyl-L-homocysteine + Ubiquinol (R12657, EC 2.1.1.64). Catalysed by 2-polyprenyl-6-hydroxyphenyl methylase / 3-demethylubiquinone-9 3-methyltransferase: ubiG.

Further reactions:
Chorismate <=> Isochorismate (R01717, EC 5.4.4.2). Catalysed by isochorismate synthase: entC (BCOUA_II0016).
Demethylmenaquinol => Menaquinol. Demethylmenaquinol + S-Adenosyl-L-methionine <=> Menaquinol + S-Adenosyl-L-homocysteine (R09736, EC 2.1.1.163). Catalysed by demethylmenaquinone methyltransferase / 2-methoxy-6-polyprenyl-1,4-benzoquinol methylase: ubiE.
2-Polyprenyl-6-methoxyphenol => 2-Methoxy-6-all-trans-polyprenyl-1,4-benzoquinol. 2-Polyprenyl-6-methoxyphenol + Oxygen <=> 2-Methoxy-6-all-trans-polyprenyl-1,4-benzoquinol + H2O (R12658, EC 1.14.13.-). Catalysed by 2-octaprenyl-6-methoxyphenol hydroxylase: BCOUA_I1899, ubiH (BCOUA_II0573).
Phylloquinone => Phylloquinol. Phylloquinone + NADH + H+ <=> Phylloquinol + NAD+ (R03816, EC 1.6.5.2). Catalysed by NAD(P)H dehydrogenase (quinone): wrbA (BCOUA_I1049).
Menaquinone => Menaquinol. Menaquinone + H+ + NADH <=> Menaquinol + NAD+ (R02964, EC 1.6.5.2). Catalysed by NAD(P)H dehydrogenase (quinone): wrbA.
2-Polyprenyl-6-methoxyphenol + Oxygen <=> 2-Polyprenyl-6-methoxy-1,4-benzoquinone + H2O (R08773, EC 1.14.13.-). Catalysed by 2-octaprenyl-6-methoxyphenol hydroxylase: BCOUA_I1899, ubiH.
2-Polyprenyl-6-methoxy-1,4-benzoquinone + S-Adenosyl-L-methionine <=> 2-Polyprenyl-3-methyl-6-methoxy-1,4-benzoquinone + S-Adenosyl-L-homocysteine (R08774). Catalysed by demethylmenaquinone methyltransferase / 2-methoxy-6-polyprenyl-1,4-benzoquinol methylase: ubiE.

Other genes on the map:
BCOUA_II0291: unnamed protein product [K24843]

The pathway described above: Ubiquinone and other terpenoid-quinone biosynthesis - Brucella canis Oliveri
KEGG pathway bol00130
Class: Metabolism > Metabolism of cofactors and vitamins

Ubiquinone (UQ), also called coenzyme Q, and plastoquinone (PQ) are electron carriers in oxidative phosphorylation and photosynthesis, respectively. The quinoid nucleus of ubiquinone is derived from the shikimate pathway; 4-hydroxybenzoate is directly formed from chorismate in bacteria, while it can be formed from either chorismate or tyrosine in yeast. The following biosynthesis of terpenoid moiety involves reactions of prenylation, decarboxylation, and three hydroxylations alternating with three methylations. The order of these reactions are somewhat different between bacteria and yeast. Phylloquinone (vitamin K1), menaquinone (vitamin K2), and tocopherol (vitamin E) are fat-soluble vitamins. Phylloquinone is a compound present in all photosynthetic plants serving as a cofactor for photosystem I-mediated electron transport. Menaquinone is an obligatory component of the electron-transfer pathway in bacteria.
